One subsystem of 2702.422 (emmamglass/bacterialvaginosis_interactions), a genome-scale metabolic model of Gardnerella vaginalis: 16 reactions and 23 genes.
The model file names no subsystems; reactions are grouped by the subsystem or pathway that their identifiers have in BiGG, VMH, KEGG or MetaCyc, so a group may be only a fragment of its pathway.
Gene identifiers with a prefix, such as gvg:HMPREF0421_21326, appear to be sequence matches in KEGG and can belong to other species.

reaction | equation | compartment | EC | gene rule | PMID
6-phosphoglucose dehydrogenase | NADP + beta-D-Glucose 6-phosphate ⇌ 6-phospho-D-glucono-1-5-lactone + NADPH + H+ | cytosol | 1.1.1.49 | gvg:HMPREF0421_21326 | -
6-Phosphogluconolactonase | H2O + 6-phospho-D-glucono-1-5-lactone ⇌ 6-Phospho-D-gluconate + H+ | cytosol | 3.1.1.31 | gvg:HMPREF0421_21328 | -
Gluconokinase | GLCN + ATP ⇌ ADP + H+ + 6-Phospho-D-gluconate | cytosol | 2.7.1.12 | gvg:HMPREF0421_20297 | -
Phosphogluconate Dehydrogenase (Decarboxylating) | NADP + 6-Phospho-D-gluconate ⇌ NADPH + CO2 + D-Ribulose5-phosphate | cytosol | 1.1.1.351, 1.1.1.44 | gvh:HMPREF9231_0192 or gvh:HMPREF9231_1258 or snu:SPNA45_01674 | -
5-phosphoribose isomerase | ribose-5-phosphate ⇌ D-Ribulose5-phosphate | cytosol | 5.3.1.6 | gvh:HMPREF9231_1170 | -
Erythrose-4-Phosphate Epimerase | D-Ribulose5-phosphate ⇌ D-Xylulose5-phosphate | cytosol | 5.1.3.1 | gvh:HMPREF9231_0758 | -
Transketolase | D-Xylulose5-phosphate + alpha-D-Ribose 5-phosphate ⇌ Glyceraldehyde3-phosphate + Sedoheptulose7-phosphate | cytosol | 2.2.1.1 | gvh:HMPREF9231_0780 or apv:Apar_0129 | -
D-Fructose 6-phosphate:D-glyceraldehyde-3-phosphate glycolaldehyde transferase | D-Xylulose5-phosphate + D-Erythrose4-phosphate ⇌ 6-O-phosphonato-beta-D-fructofuranose + Glyceraldehyde3-phosphate | cytosol | 2.2.1.1 | gvh:HMPREF9231_0780 or apv:Apar_0129 | -
Transaldolase | Glyceraldehyde3-phosphate + Sedoheptulose7-phosphate ⇌ D-fructose-6-phosphate + D-Erythrose4-phosphate | cytosol | 2.2.1.2 | gvg:HMPREF0421_20790 | -
2-Deoxy-D-Ribose-5-Phosphate Acetaldehyde-Lyase (D-Glyceraldehyde-3-Phosphate-Forming) | deoxyribose-5-phosphate ⇌ Acetaldehyde + Glyceraldehyde3-phosphate | cytosol | 4.1.2.4 | gvh:HMPREF9231_0152 | -
D-Xylulose 5-Phosphate D-Glyceraldehyde-3-Phosphate-Lyase (Adding Phosphate; Acetyl-Phosphate-Forming) | Phosphate + D-Xylulose5-phosphate → H2O + Glyceraldehyde3-phosphate + Acetylphosphate | cytosol | 4.1.2.22, 4.1.2.9 | gvg:HMPREF0421_20576 | -
Ribokinase | ATP + D-Ribose ⇌ ADP + H+ + ribose-5-phosphate | cytosol | 2.7.1.15 | mbj:KQ51_01759 or gvg:HMPREF0421_20202 or phau:PH4a_17015 or gvg:HMPREF0421_21161 or gvh:HMPREF9231_0149 | -
5-phosphoribose pyrophosphorylase | ATP + ribose-5-phosphate ⇌ AMP + H+ + PRPP | cytosol | 2.7.6.1 | gvh:HMPREF9231_0378 or gvg:HMPREF0421_20861 | -
Phosphoglucomutase | Ribose 1-phosphate ⇌ alpha-D-Ribose 5-phosphate | cytosol | 5.4.2.2, 5.4.2.7 | stur:STURON_00823 or gvh:HMPREF9231_1168 or jaz:YQ44_22100 | -
2-Deoxy-D-ribose 1-phosphate 1,5-phosphomutase | deoxyribose-1-phosphate ⇌ deoxyribose-5-phosphate | cytosol | 5.4.2.7 | jaz:YQ44_22100 | -
Deoxyribokinase | deoxyribose-5-phosphate + ADP + H+ ⇌ Thyminose + ATP | cytosol | 2.7.1.15 | mbj:KQ51_01759 or gvg:HMPREF0421_20202 or phau:PH4a_17015 or gvg:HMPREF0421_21161 or gvh:HMPREF9231_0149 | -

Genes: gvh:HMPREF9231_0780, apv:Apar_0129, gvh:HMPREF9231_1170, gvh:HMPREF9231_0378, gvg:HMPREF0421_20861, gvg:HMPREF0421_20790, gvg:HMPREF0421_21326, mbj:KQ51_01759, gvg:HMPREF0421_20202, phau:PH4a_17015, gvg:HMPREF0421_21161, gvh:HMPREF9231_0149, stur:STURON_00823, gvh:HMPREF9231_1168, jaz:YQ44_22100, gvg:HMPREF0421_21328, gvg:HMPREF0421_20297, gvh:HMPREF9231_0192, gvh:HMPREF9231_1258, snu:SPNA45_01674, gvg:HMPREF0421_20576, gvh:HMPREF9231_0152, gvh:HMPREF9231_0758

Subsystem: Pentose phosphate pathway